(5Z)-dodecenoate biosynthesis I in an organism or community that the file does not name
Subsystem of filtered-Reactions.tbl (DriesClose/Validation-PaRMMoSaHN), a genome-scale metabolic model of an organism or community that the file does not name. It holds 32 reactions and 3 genes.

- H+ + NADH + But-2-enoyl-[acyl-carrier protein] => NAD + Butyryl-ACP in the cytosol. Butyryl-[acyl-carrier protein]:malonyl-CoA C-acyltransferase(decarboxylating, oxoacyl- and enoyl-reducing) (EC 1.3.1.9), encoded by OCPOBL_12825.
- H+ + Butyryl-ACP + Malonyl-acyl-carrierprotein- => CO2 + ACP + 3-Oxohexanoyl-[acp] in the cytosol. butyryl-[acyl-carrier protein]:malonyl-[acyl-carrier-protein] C-acyltransferase (decarboxylating) (EC 2.3.1.179, 2.3.1.41), encoded by OCPOBL_03330 or OCPOBL_12785.
- H+ + NADH + (2E)-Tetradecenoyl-[acp] => NAD + Myristoyl-ACP in the cytosol. Tetradecanoyl-[acyl-carrier protein]:malonyl-CoA C-acyltransferase(decarboxylating, oxoacyl- and enoyl-reducing) (EC 1.3.1.9), encoded by OCPOBL_12825.
- H+ + Myristoyl-ACP + Malonyl-acyl-carrierprotein- => CO2 + ACP + 3-oxohexadecanoyl-acp in the cytosol. Tetradecanoyl-[acyl-carrier protein]:malonyl-[acyl-carrier-protein] C-acyltransferase (decarboxylating) (EC 2.3.1.179, 2.3.1.41), encoded by OCPOBL_03330 or OCPOBL_12785.
- H+ + NADH + (2E)-Dodecenoyl-[acp] => NAD + Dodecanoyl-ACP in the cytosol. Dodecanoyl-[acyl-carrier protein]:malonyl-CoA C-acyltransferase(decarboxylating, oxoacyl- and enoyl-reducing) (EC 1.3.1.9), encoded by OCPOBL_12825.
- H+ + Dodecanoyl-ACP + Malonyl-acyl-carrierprotein- => CO2 + ACP + 3-oxotetradecanoyl-acp in the cytosol. dodecanoyl-[acyl-carrier-protein]:malonyl-[acyl-carrier-protein] C-acyltransferase (decarboxylating) (EC 2.3.1.179, 2.3.1.41), encoded by OCPOBL_03330 or OCPOBL_12785.
- H+ + NADH + (2E)-Octenoyl-[acp] => NAD + Octanoyl-ACP in the cytosol. Octanoyl-[acyl-carrier protein]:malonyl-CoA C-acyltransferase(decarboxylating, oxoacyl- and enoyl-reducing) (EC 1.3.1.9), encoded by OCPOBL_12825.
- H+ + Octanoyl-ACP + Malonyl-acyl-carrierprotein- => CO2 + 3-oxodecanoyl-acp + ACP in the cytosol. Octanoyl-[acyl-carrier protein]:malonyl-[acyl-carrier-protein] C-acyltransferase (decarboxylating) (EC 2.3.1.179, 2.3.1.41), encoded by OCPOBL_03330 or OCPOBL_12785.
- H+ + NADH + (2E)-Hexenoyl-[acp] => NAD + Hexanoyl-ACP in the cytosol. Hexanoyl-[acyl-carrier protein]:malonyl-CoA C-acyltransferase(decarboxylating, oxoacyl- and enoyl-reducing) (EC 1.3.1.9), encoded by OCPOBL_12825.
- H+ + Hexanoyl-ACP + Malonyl-acyl-carrierprotein- => CO2 + ACP + 3-oxooctanoyl-acp in the cytosol. hexanoyl-[acyl-carrier protein]:malonyl-[acyl-carrier-protein] C-acyltransferase (decarboxylating) (EC 2.3.1.179, 2.3.1.41), encoded by OCPOBL_03330 or OCPOBL_12785.
- H+ + NADH + (2E)-Decenoyl-[acp] => NAD + Decanoyl-ACP in the cytosol. Decanoyl-[acyl-carrier protein]:malonyl-CoA C-acyltransferase(decarboxylating, oxoacyl- and enoyl-reducing) (EC 1.3.1.9), encoded by OCPOBL_12825.
- H+ + Decanoyl-ACP + Malonyl-acyl-carrierprotein- => CO2 + ACP + 3-oxododecanoyl-acp in the cytosol. Decanoyl-[acyl-carrier protein]:malonyl-[acyl-carrier-protein] C-acyltransferase (decarboxylating) (EC 2.3.1.179, 2.3.1.41), encoded by OCPOBL_03330 or OCPOBL_12785.
- H+ + NADH + (2E)-Hexadecenoyl-[acp] => NAD + hexadecanoyl-acp in the cytosol. Hexadecanoyl-[acyl-carrier protein]:malonyl-CoA C-acyltransferase(decarboxylating, oxoacyl- and enoyl-reducing) (EC 1.3.1.9), encoded by OCPOBL_12825.
- H+ + NADH + trans-2,3-Dehydroacyl-[acyl-carrier protein] => NAD + Acyl-[acyl-carrier protein] in the cytosol. acyl-[acyl-carrier-protein]:NAD+ oxidoreductase (EC 1.3.1.9), encoded by OCPOBL_12825.
- H+ + NADH + (2E)-Octadecenoyl-[acp] => NAD + Stearoyl-[acyl-carrier protein] in the cytosol. rxn07579 (EC 1.3.1.9), encoded by OCPOBL_12825.
- H+ + Malonyl-acyl-carrierprotein- + cis-dec-3-enoyl-[acyl-carrier protein] => CO2 + ACP + 3-oxo-cis-dodec-5-enoyl-[acyl-carrier protein] in the cytosol. 3-oxoacyl-[acyl-carrier-protein] synthase (n-C12:1) (EC 2.3.1.179, 2.3.1.41), encoded by OCPOBL_03330.
- H+ + NADH + trans-3-cis-5-dodecenoyl-[acyl-carrier protein] <=> NAD + cis-dodec-5-enoyl-[acyl-carrier protein] in the cytosol. enoyl-[acyl-carrier-protein] reductase (NADH) (n-C12:1) (EC 1.3.1.9), encoded by OCPOBL_12825.
- H+ + Malonyl-acyl-carrierprotein- + cis-dodec-5-enoyl-[acyl-carrier protein] => CO2 + ACP + 3-oxo-cis-myristol-7-eoyl-[acyl-carrier protein] in the cytosol. 3-oxoacyl-[acyl-carrier-protein] synthase (n-C14:1) (EC 2.3.1.179, 2.3.1.41), encoded by OCPOBL_03330.
- H+ + NADH + trans-3-cis-7-myristoleoyl-[acyl-carrier protein] <=> NAD + Tetradecenoyl-ACP in the cytosol. enoyl-[acyl-carrier-protein] reductase (NADH) (n-C14:1) (EC 1.3.1.9), encoded by OCPOBL_12825.
- H+ + Malonyl-acyl-carrierprotein- + Tetradecenoyl-ACP => CO2 + ACP + 3-oxo-cis-palm-9-eoyl-[acyl-carrier protein] in the cytosol. 3-oxoacyl-[acyl-carrier-protein] synthase (n-C16:1) (EC 2.3.1.179, 2.3.1.41), encoded by OCPOBL_03330.
- H+ + NADH + (2E)-Hexadecenoyl-[acp] => NAD + Palmitoyl-ACP in the cytosol. trans hexadecenoyl-[acp] reductase (EC 1.3.1.9), encoded by OCPOBL_12825.
- H+ + Malonyl-acyl-carrierprotein- + Palmitoyl-ACP => CO2 + ACP + 3-Oxooctadecanoyl-[acyl-carrier protein] in the cytosol. 3-oxoacyl-[acyl-carrier-protein] synthase (n-C18:0) (EC 2.3.1.179, 2.3.1.41), encoded by OCPOBL_03330.
- H+ + NADH + trans-3-cis-9-palmitoleoyl-[acyl-carrier protein] <=> NAD + Hexadecenoyl-ACP in the cytosol. enoyl-[acyl-carrier-protein] reductase (NADH) (n-C16:1) (EC 1.3.1.9), encoded by OCPOBL_12825.
- H+ + Malonyl-acyl-carrierprotein- + Hexadecenoyl-ACP => CO2 + ACP + 3-oxo-cis-vacc-11-enoyl-[acyl-carrier protein] in the cytosol. 3-oxoacyl-[acyl-carrier-protein] synthase (n-C18:1) (EC 2.3.1.179, 2.3.1.41), encoded by OCPOBL_03330.
- H+ + NADH + trans-3-cis-11-vacceoyl-[acyl-carrier protein] <=> NAD + Octadecenoyl-ACP in the cytosol. enoyl-[acyl-carrier-protein] reductase (NADH) (n-C18:1) (EC 1.3.1.9), encoded by OCPOBL_12825.
- 12 H+ + 8 NADPH + 4 Malonyl-acyl-carrierprotein- + Iso-C6:0 ACP => 4 CO2 + 4 H2O + 8 NADP + 4 ACP + Iso-C14:0 ACP in the cytosol. b-ketoacyl synthetase (Iso-C14:0) (EC 2.3.1.179, 2.3.1.41), encoded by OCPOBL_03330.
- 12 H+ + 8 NADPH + 4 Malonyl-acyl-carrierprotein- + Iso-C7:0 ACP => 4 CO2 + 4 H2O + 8 NADP + 4 ACP + iso-C15:0 ACP in the cytosol. b-ketoacyl synthetase (Iso-C15:0) (EC 2.3.1.179, 2.3.1.41), encoded by OCPOBL_03330.
- 15 H+ + 10 NADPH + 5 Malonyl-acyl-carrierprotein- + Fatty Acid (n-C5:0 ACP) => 5 CO2 + 5 H2O + 10 NADP + 5 ACP + pentadecanoyl-ACP (n-C15:0ACP) in the cytosol. b-ketoacyl synthetase (C15:0) (EC 2.3.1.179, 2.3.1.41), encoded by OCPOBL_03330.
- 15 H+ + 10 NADPH + 5 Malonyl-acyl-carrierprotein- + Iso-C6:0 ACP => 5 CO2 + 5 H2O + 10 NADP + 5 ACP + Iso-C16:0 ACP in the cytosol. b-ketoacyl synthetase (Iso-C16:0) (EC 2.3.1.179, 2.3.1.41), encoded by OCPOBL_03330.
- 18 H+ + 12 NADPH + 6 Malonyl-acyl-carrierprotein- + Fatty Acid (n-C5:0 ACP) => 6 CO2 + 6 H2O + 12 NADP + 6 ACP + heptadecanoyl-ACP (n-C17:0ACP) in the cytosol. b-ketoacyl synthetase (C17:0) (EC 2.3.1.179, 2.3.1.41), encoded by OCPOBL_03330.
- H+ + Malonyl-acyl-carrierprotein- => CO2 + Acetyl-ACP in the cytosol. MALONYL-ACPDECARBOX-RXN (EC 2.3.1.179, 2.3.1.41), encoded by OCPOBL_03330.
- H+ + Malonyl-acyl-carrierprotein- + Acetyl-ACP => CO2 + ACP + Acetoacetyl-ACP in the cytosol. Acyl-[acyl-carrier-protein]:malonyl-[acyl-carrier-protein] C-acyltransferase (decarboxylating) (EC 2.3.1.179, 2.3.1.41), encoded by OCPOBL_03330 or OCPOBL_12785.

Genes: OCPOBL_12825, OCPOBL_03330, OCPOBL_12785